Path2Models BMID000000141744: Purine metabolism
Organism: Desulfarculus baarsii (strain ATCC 33931 / DSM 2075 / VKM B-1802 / 2st14)
86 reactions and 89 genes.
The model assigns no subsystems; reactions are grouped by the KEGG pathway of their KEGG reaction, so a group may be only a fragment of its pathway. Arrows are two-way because the pipeline did not curate directions.

- pyruvate + ATP <-> H(+) + ADP + phosphoenolpyruvate in the intracellular. ATP:pyruvate 2-O-phosphotransferase (EC 2.7.1.40), encoded by Deba_1395 or Deba_2437 or Deba_3064 or MetaCyc_GH2J_1419_MONOMER.
- H(+) + pyruvate + GTP <-> H(+) + GDP(2-) + phosphoenolpyruvate in the intracellular. GTP:pyruvate 2-O-phosphotransferase (EC 2.7.1.40), encoded by Deba_1395 or Deba_2437.
- thioredoxin + GDP(2-) <-> thioredoxin disulfide + H2O + dGDP in the intracellular. 2'-Deoxyguanosine 5'-diphosphate:oxidized-thioredoxin 2'-oxidoreductase (EC 1.17.4.1), encoded by Deba_2759 or MetaCyc_GH2J_2799_MONOMER.
- dGDP + ADP <-> ATP + dGMP(2-) in the intracellular. ATP:dGMP phosphotransferase (EC 2.7.4.12, 2.7.4.8), encoded by Deba_2076.
- H2O + dGMP(2-) <-> 2'-deoxyguanosine + phosphate in the intracellular. 2'-Deoxyguanosine 5'-monophosphate phosphohydrolase (EC 3.1.3.2, 3.1.3.31, 3.1.3.5, 3.1.3.6, 3.6.1.11), encoded by Deba_0446.
- guanine + 2-deoxy-alpha-D-ribose 1-phosphate(2-) <-> 2'-deoxyguanosine + phosphate in the intracellular. Deoxyguanosine:orthophosphate ribosyltransferase (EC 2.4.2.1, 2.4.2.4), encoded by Deba_0374 or MetaCyc_GH2J_385_MONOMER.
- H2O + dGTP(3-) <-> H(+) + triphosphate(4-) + 2'-deoxyguanosine in the intracellular. dGTP triphosphohydrolase (EC 3.1.5.1), encoded by Deba_1010 or Deba_1282 or MetaCyc_GH2J_1029_MONOMER or MetaCyc_GH2J_1305_MONOMER.
- H(+) + dGMP(2-) + ADP <-> ATP + 2'-deoxyguanosine in the intracellular. ATP:deoxyguanosine 5'-phosphotransferase (EC 2.7.1.113, 2.7.1.74), encoded by Deba_0446.
- H2O + dGTP(3-) <-> H(+) + diphosphate(3-) + dGMP(2-) in the intracellular. 2'-Deoxyguanosine 5'-triphosphate diphosphohydrolase (EC 3.5.4.25, 3.6.1.-, 3.6.1.19, 3.6.1.23, 3.6.1.55, 3.6.1.56), encoded by Deba_0490.
- H2O + L-glutamine zwitterion + 5-phosphoribosyl diphosphate <-> diphosphate(3-) + 5-phosphonato-D-ribosylaminium(1-) + L-glutamate in the intracellular. 5-phosphoribosylamine:diphosphate phospho-alpha-D-ribosyltransferase (glutamate-amidating) (EC 2.4.2.14), encoded by Deba_3125 or MetaCyc_GH2J_3178_MONOMER.
- H2O + 5'-xanthylate(2-) + ATP + L-glutamine zwitterion <-> 2 H(+) + diphosphate(3-) + GMP(3-) + AMP + L-glutamate in the intracellular. Xanthosine-5'-phosphate:L-glutamine amido-ligase (AMP-forming) (EC 6.3.4.1, 6.3.5.2), encoded by Deba_2372 or MetaCyc_GH2J_1174_MONOMER or MetaCyc_GH2J_2409_MONOMER.
- H2O + ATP + L-glutamine zwitterion + N(2)-formyl-N(1)-(5-phospho-D-ribosyl)glycinamide(2-) <-> H(+) + 2-(Formamido)-N1-(5-prime-phosphoribosyl)acetamidine + ADP + L-glutamate + phosphate in the intracellular. 5'-Phosphoribosylformylglycinamide:L-glutamine amido-ligase (ADP-forming) (EC 6.3.5.3), encoded by Deba_0229 or Deba_0230 or MetaCyc_GH2J_233_MONOMER or MetaCyc_GH2J_234_MONOMER.
- H(+) + ATP + 2-(Formamido)-N1-(5-prime-phosphoribosyl)acetamidine <-> H(+) + 5-amino-1-(5-phosphonato-D-ribosyl)imidazol-3-ium + ADP + phosphate in the intracellular. 2-(Formamido)-N1-(5-phosphoribosyl)acetamidine cyclo-ligase (ADP-forming) (EC 6.3.3.1), encoded by Deba_1249 or MetaCyc_GH2J_1272_MONOMER.
- 2 H(+) + 5-amino-1-(5-phosphonato-D-ribosyl)imidazole-4-carboxylate <-> CO(2) + 5-amino-1-(5-phosphonato-D-ribosyl)imidazol-3-ium in the intracellular. 1-(5-phospho-D-ribosyl)-5-amino-4-imidazolecarboxylate carboxy-lyase (EC 4.1.1.21), encoded by MetaCyc_GH2J_171_MONOMER.
- 2 H(+) + 5-carboxylatoamino-1-(5-O-phosphonato-D-ribosyl)imidazole(3-) + ADP + phosphate <-> ATP + 5-amino-1-(5-phosphonato-D-ribosyl)imidazol-3-ium + bicarbonate in the intracellular. 5-amino-1-(5-phospho-D-ribosyl)imidazole:carbon-dioxide ligase (ADP-forming) (EC 6.3.4.18), no gene assigned.
- 2 H(+) + carbamoyl phosphate(2-) + ADP <-> CO(2) + NH4(+) + ATP in the intracellular. ATP:carbamate phosphotransferase (EC 2.7.2.2), no gene assigned.
- H(+) + adenine + H2O <-> NH4(+) + hypoxanthine in the intracellular. Adenine aminohydrolase (EC 3.5.4.2), encoded by Deba_0838 or MetaCyc_GH2J_854_MONOMER.
- hypoxanthine + 2-deoxy-alpha-D-ribose 1-phosphate(2-) <-> phosphate + 2'-deoxyinosine in the intracellular. Deoxyinosine:orthophosphate ribosyltransferase (EC 2.4.2.1, 2.4.2.4), encoded by Deba_0374 or MetaCyc_GH2J_385_MONOMER.
- H(+) + H2O + 2'-deoxyadenosine <-> NH4(+) + 2'-deoxyinosine in the intracellular. Deoxyadenosine aminohydrolase (EC 3.5.4.17, 3.5.4.4), no gene assigned.
- 2 H(+) + diphosphate(3-) + GMP(3-) + AMP <-> NH4(+) + 5'-xanthylate(2-) + ATP in the intracellular. Xanthosine-5'-phosphate:ammonia ligase (AMP-forming) (EC 6.3.4.1, 6.3.5.2), encoded by Deba_2372 or MetaCyc_GH2J_2409_MONOMER.
- H(+) + H2O + adenosine <-> NH4(+) + inosine in the intracellular. Adenosine aminohydrolase (EC 3.5.4.4), no gene assigned.
- inosine + phosphate <-> IMP(2-) + H2O in the intracellular. Inosine 5'-monophosphate phosphohydrolase (EC 3.1.3.1, 3.1.3.31, 3.1.3.5), encoded by Deba_0446.
- H(+) + IMP(2-) + L-aspartate(1-) + GTP <-> 2 H(+) + GDP(2-) + N(6)-(1,2-dicarboxylatoethyl)-AMP(4-) + phosphate in the intracellular. IMP:L-aspartate ligase (GDP-forming) (EC 6.3.4.4), encoded by Deba_1309 or MetaCyc_GH2J_1333_MONOMER.
- AMP + fumarate(2-) <-> N(6)-(1,2-dicarboxylatoethyl)-AMP(4-) in the intracellular. N6-(1,2-dicarboxyethyl)AMP AMP-lyase (fumarate-forming) (EC 4.3.2.2), encoded by Deba_0652 or MetaCyc_GH2J_665_MONOMER.
- H(+) + GMP(3-) + ATP <-> GDP(2-) + ADP in the intracellular. ATP:GMP phosphotransferase (EC 2.7.4.8), encoded by Deba_2076 or MetaCyc_GH2J_2111_MONOMER.
- A 3'-phosphopolynucleotide + phosphate <-> GDP(2-) + A 3'-phosphopolynucleotide in the intracellular. polyribonucleotide:phosphate guanylyltransferase (EC 2.7.7.8), encoded by Deba_0897.
- A 3'-phosphopolynucleotide + phosphate <-> A 3'-phosphopolynucleotide + ADP in the intracellular. polyribonucleotide:phosphate adenylyltransferase (EC 2.7.7.8), encoded by Deba_0897.
- ATP + A 3'-phosphopolynucleotide <-> diphosphate(3-) + A 3'-phosphopolynucleotide in the intracellular. ATP:polynucleotide adenylyltransferase (EC 2.7.7.19, 2.7.7.48, 2.7.7.6), encoded by Deba_0459 or Deba_2911 or Deba_2944 or Deba_2945.
- A 3'-phosphopolynucleotide + GTP <-> diphosphate(3-) + A 3'-phosphopolynucleotide in the intracellular. GTP:RNA guanylyltransferase (DNA-directed) (EC 2.7.7.48, 2.7.7.6), encoded by Deba_0459 or Deba_2911 or Deba_2944 or Deba_2945.
- ATP <-> diphosphate(3-) + 3',5'-cyclic AMP(1-) in the intracellular. ATP diphosphate-lyase (cyclizing; 3',5'-cyclic-AMP-forming) (EC 4.6.1.1), encoded by Deba_3298.
- diphosphate(3-) + DNA <-> dATP + DNA in the intracellular. Deoxyadenosine 5'-triphosphate:DNA deoxynucleotidyltransferase (DNA-directed) (EC 2.7.7.7), encoded by Deba_0005 or Deba_0233 or Deba_0246 or Deba_0803 or Deba_1414 or Deba_2373 or Deba_2415 or Deba_2722.
- thioredoxin + ATP <-> thioredoxin disulfide + H2O + dATP in the intracellular. 2'-Deoxyadenosine 5'-triphosphate:oxydized-thioredoxin 2'-oxidoreductase (EC 1.17.4.2), encoded by Deba_0697.
- ATP + dADP <-> dATP + ADP in the intracellular. ATP:dADP phosphotransferase (EC 2.7.4.6), encoded by Deba_2437 or Deba_1395 or MetaCyc_GH2J_2474_MONOMER.
- pyruvate + dATP <-> H(+) + dADP + phosphoenolpyruvate in the intracellular. dATP:pyruvate 2-O-phosphotransferase (EC 2.7.1.40), encoded by Deba_1395 or Deba_2437.
- thioredoxin + ADP <-> thioredoxin disulfide + H2O + dADP in the intracellular. 2'-Deoxyadenosine 5'-diphosphate:oxidized-thioredoxin 2'-oxidoreductase (EC 1.17.4.1), encoded by Deba_2759 or MetaCyc_GH2J_2799_MONOMER.
- dADP + ADP <-> ATP + dAMP in the intracellular. ATP:dAMP phosphotransferase (EC 2.7.4.11, 2.7.4.3), encoded by Deba_2917.
- H2O + dAMP <-> 2'-deoxyadenosine + phosphate in the intracellular. 2'-Deoxyadenosine 5'-monophosphate phosphohydrolase (EC 3.1.3.5), encoded by Deba_0446.
- adenine + 2-deoxy-alpha-D-ribose 1-phosphate(2-) <-> 2'-deoxyadenosine + phosphate in the intracellular. Deoxyadenosine:orthophosphate ribosyltransferase (EC 2.4.2.1, 2.4.2.4), encoded by Deba_0374.
- H(+) + dAMP + ADP <-> ATP + 2'-deoxyadenosine in the intracellular. ATP:deoxyadenosine 5'-phosphotransferase (EC 2.7.1.74, 2.7.1.76), encoded by Deba_0446.
- thioredoxin + GTP <-> thioredoxin disulfide + H2O + dGTP(3-) in the intracellular. 2'-Deoxyguanosine 5'-triphosphate:oxydized-thioredoxin 2'-oxidoreductase (EC 1.17.4.2), encoded by Deba_0697.
- H(+) + ATP + dGDP <-> dGTP(3-) + ADP in the intracellular. ATP:dGDP phosphotransferase (EC 2.7.4.6), encoded by Deba_2437 or Deba_1395 or MetaCyc_GH2J_2474_MONOMER.
- diphosphate(3-) + DNA <-> dGTP(3-) + DNA in the intracellular. Deoxyguanosine 5'-triphosphate:DNA deoxynucleotidyltransferase (DNA-directed) (EC 2.7.7.7), encoded by Deba_0005 or Deba_0233 or Deba_0246 or Deba_0803 or Deba_1414 or Deba_2373 or Deba_2415 or Deba_2722.
- pyruvate + dGTP(3-) <-> H(+) + dGDP + phosphoenolpyruvate in the intracellular. dGTP:pyruvate 2-O-phosphotransferase (EC 2.7.1.40), encoded by Deba_1395 or Deba_2437.
- hypoxanthine + 5-phosphoribosyl diphosphate <-> diphosphate(3-) + IMP(2-) in the intracellular. IMP:diphosphate phospho-D-ribosyltransferase (EC 2.4.2.8), encoded by Deba_1086 or MetaCyc_GH2J_1107_MONOMER.
- H(+) + NADH(2-) + 5'-xanthylate(2-) <-> IMP(2-) + H2O + NAD(+) in the intracellular. IMP:NAD+ oxidoreductase (EC 1.1.1.205), encoded by Deba_2371 or MetaCyc_GH2J_2408_MONOMER.
- H2O + ITP(3-) <-> H(+) + diphosphate(3-) + IMP(2-) in the intracellular. Inosine 5'-triphosphate pyrophosphohydrolase (EC 3.6.1.-, 3.6.1.19, 3.6.1.8), encoded by Deba_0953 or Deba_0490.
- IMP(2-) + H2O <-> 5-formamido-1-(5-phospho-D-ribosyl)imidazole-4-carboxamide(2-) in the intracellular. IMP 1,2-hydrolase (decyclizing) (EC 2.1.2.3, 3.5.4.10), encoded by Deba_0169 or Deba_2617 or MetaCyc_GH2J_172_MONOMER.
- 10-formyltetrahydrofolate(2-) + 5-amino-1-(5-phospho-D-ribosyl)imidazole-4-carboxamide(2-) <-> 5-formamido-1-(5-phospho-D-ribosyl)imidazole-4-carboxamide(2-) + (6S)-5,6,7,8-tetrahydrofolate in the intracellular. 10-Formyltetrahydrofolate:5'-phosphoribosyl-5-amino-4-imidazolecarboxamide formyltransferase (EC 2.1.2.3), encoded by Deba_0169 or Deba_2617 or Deba_0579 or Deba_2227 or MetaCyc_GH2J_172_MONOMER or MetaCyc_GH2J_2656_MONOMER.
- ATP + 5-amino-1-(5-phospho-D-ribosyl)imidazole-4-carboxamide(2-) + formate <-> 5-formamido-1-(5-phospho-D-ribosyl)imidazole-4-carboxamide(2-) + ADP + phosphate in the intracellular. 5-formaminoimidazole-4-carboxamide-1-beta-D-ribofuranosyl 5'-monophosphate synthetase (EC 6.3.4.-), encoded by Deba_0169 or Deba_2617.
- H(+) + N(2)-formyl-N(1)-(5-phospho-D-ribosyl)glycinamide(2-) + (6S)-5,6,7,8-tetrahydrofolate <-> 10-formyltetrahydrofolate(2-) + N(1)-(5-phospho-D-ribosyl)glycinamide(1-) in the intracellular. 10-Formyltetrahydrofolate:5'-phosphoribosylglycinamide formyltransferase (EC 2.1.2.2), encoded by Deba_0579 or Deba_0169 or Deba_2227 or Deba_2617.
- H(+) + N(1)-(5-phospho-D-ribosyl)glycinamide(1-) + ADP + phosphate <-> glycine + ATP + 5-phosphonato-D-ribosylaminium(1-) in the intracellular. 5-Phospho-D-ribosylamine:glycine ligase (ADP-forming) (EC 6.3.4.13), encoded by Deba_0168 or MetaCyc_GH2J_171_MONOMER.
- hypoxanthine + D-ribose 5-phosphate <-> IMP(2-) + H2O in the intracellular. 5'-Inosinate phosphoribohydrolase (EC 3.2.2.12), encoded by Deba_1086.
- 9H-xanthine + 5-phosphoribosyl diphosphate <-> diphosphate(3-) + 5'-xanthylate(2-) in the intracellular. XMP:pyrophosphate phosphoribosyltransferase (EC 2.4.2.22, 2.4.2.8), encoded by Deba_1086.
- guanine + 5-phosphoribosyl diphosphate <-> diphosphate(3-) + GMP(3-) in the intracellular. GMP:diphosphate 5-phospho-alpha-D-ribosyltransferase (EC 2.4.2.22, 2.4.2.7, 2.4.2.8), encoded by Deba_1086 or MetaCyc_GH2J_1107_MONOMER.
- guanosine + phosphate <-> GMP(3-) + H2O in the intracellular. Guanosine 5'-monophosphate phosphohydrolase (EC 3.1.3.1, 3.1.3.2, 3.1.3.25, 3.1.3.31, 3.1.3.5, 3.1.3.6, 3.6.1.11), encoded by Deba_0446.
- H2O + GTP <-> H(+) + diphosphate(3-) + GMP(3-) in the intracellular. GTP diphosphohydrolase (diphosphate-forming) (EC 3.5.4.25, 3.6.1.19, 3.6.1.55, 3.6.1.8, 3.6.1.9), encoded by Deba_0953 or Deba_0490.
- H(+) + ATP + sulfate <-> diphosphate(3-) + adenosine 5'-phosphosulfate in the intracellular. ATP:sulfate adenylyltransferase (EC 2.7.7.4), encoded by Deba_0424 or MetaCyc_GH2J_435_MONOMER.
- H(+) + 3'-phosphoadenosine-5'-phosphosulfate + ADP <-> adenosine 5'-phosphosulfate + ATP in the intracellular. ATP:adenylylsulfate 3'-phosphotransferase (EC 2.7.1.25), encoded by Deba_3230 or MetaCyc_GH2J_3283_MONOMER.
- H(+) + diphosphate(3-) + 5'-xanthylate(2-) <-> XTP(3-) + H2O in the intracellular. XTP pyrophosphohydrolase (EC 3.6.1.-, 3.6.1.19), encoded by Deba_0490.
- H2O + ATP <-> H(+) + diphosphate(3-) + AMP in the intracellular. ATP diphosphohydrolase (diphosphate-forming) (EC 3.6.1.8, 6.5.1.1, 6.5.1.3), encoded by Deba_0953.
- dITP + H2O <-> H(+) + diphosphate(3-) + dIMP in the intracellular. 2'-Deoxyinosine-5'-triphosphate pyrophosphohydrolase (EC 3.6.1.-, 3.6.1.19), encoded by Deba_0490.
- diphosphate(3-) + 3',5'-cyclic GMP(1-) <-> GTP in the intracellular. GTP diphosphate-lyase (cyclizing; 3',5'-cyclic-GMP-forming) (EC 4.6.1.1, 4.6.1.2), encoded by Deba_3298.
- adenine + 5-phosphoribosyl diphosphate <-> diphosphate(3-) + AMP in the intracellular. AMP:diphosphate phospho-D-ribosyltransferase (EC 2.4.2.7, 2.4.2.8), no gene assigned.
- H(+) + guanosine 3',5'-bis(diphosphate) + H2O <-> diphosphate(3-) + GDP(2-) in the intracellular. guanosine-3',5'-bis(diphosphate) 3'-diphosphohydrolase (EC 3.1.7.2), encoded by MetaCyc_GH2J_1267_MONOMER.
- H(+) + GTP + ADP <-> ATP + GDP(2-) in the intracellular. ATP:GDP phosphotransferase (EC 2.7.4.6, 2.7.4.8), encoded by Deba_2437 or Deba_1395.
- H(+) + H2O + GTP <-> H(+) + GDP(2-) + phosphate in the intracellular. GTP phosphohydrolase (EC 3.6.1.15, 3.6.1.3, 3.6.1.5, 3.6.5.-, 3.6.5.1, 3.6.5.2, 3.6.5.3, 3.6.5.4, 3.6.5.5, 3.6.5.6, 3.6.5.n1), encoded by MetaCyc_GH2J_825_MONOMER or MetaCyc_GH2J_1501_MONOMER.
- H2O + 5'-xanthylate(2-) <-> xanthosine + phosphate in the intracellular. Xanthosine 5'-phosphate phosphohydrolase (EC 3.1.3.5), encoded by Deba_0446.
- 9H-xanthine + alpha-D-ribose 1-phosphate(2-) <-> xanthosine + phosphate in the intracellular. Xanthosine:orthophosphate ribosyltransferase (EC 2.4.2.-, 2.4.2.1), encoded by Deba_0374 or MetaCyc_GH2J_385_MONOMER.
- hypoxanthine + alpha-D-ribose 1-phosphate(2-) <-> inosine + phosphate in the intracellular. inosine:phosphate alpha-D-ribosyltransferase (EC 2.4.2.1, 2.4.2.15, 2.4.2.44), encoded by Deba_0374 or MetaCyc_GH2J_385_MONOMER.
- H(+) + AMP + 5-phosphoribosyl diphosphate <-> ATP + D-ribose 5-phosphate in the intracellular. ATP:D-ribose-5-phosphate diphosphotransferase (EC 2.7.6.1), encoded by Deba_0727 or MetaCyc_GH2J_742_MONOMER.
- alpha-D-ribose 1-phosphate(2-) <-> D-ribose 5-phosphate in the intracellular. D-Ribose 1,5-phosphomutase (EC 5.4.2.2, 5.4.2.7), encoded by Deba_0121 or Deba_2695.
- (2S)-2-[5-amino-1-(5-O-phosphonato-beta-D-ribosyl)imidazole-4-carboxamido]succinate <-> 5-amino-1-(5-phospho-D-ribosyl)imidazole-4-carboxamide(2-) + fumarate(2-) in the intracellular. 1-(5'-Phosphoribosyl)-5-amino-4-(N-succinocarboxamide)-imidazole AMP-lyase (EC 4.3.2.2), encoded by Deba_0652 or MetaCyc_GH2J_665_MONOMER.
- H(+) + (2S)-2-[5-amino-1-(5-O-phosphonato-beta-D-ribosyl)imidazole-4-carboxamido]succinate + ADP + phosphate <-> ATP + L-aspartate(1-) + 5-amino-1-(5-phosphonato-D-ribosyl)imidazole-4-carboxylate in the intracellular. 1-(5-Phosphoribosyl)-5-amino-4-carboxyimidazole:L-aspartate ligase (ADP-forming) (EC 6.3.2.6), encoded by Deba_1365 or MetaCyc_GH2J_1389_MONOMER.
- 5-amino-1-(5-phosphonato-D-ribosyl)imidazole-4-carboxylate <-> 5-carboxylatoamino-1-(5-O-phosphonato-D-ribosyl)imidazole(3-) in the intracellular. 5-carboxyamino-1-(5-phospho-D-ribosyl)imidazole carboxymutase (EC 5.4.99.18), encoded by MetaCyc_GH2J_171_MONOMER.
- ATP + ADP <-> ATP + ADP in the intracellular. ATP:ADP phosphatransferase (EC 2.4.2.12, 2.7.4.6, 3.6.4.10), encoded by Deba_2437 or Deba_1395.
- AMP + ATP <-> 2 ADP in the intracellular. ATP:AMP phosphotransferase (EC 2.7.4.3), encoded by Deba_2917 or MetaCyc_GH2J_2964_MONOMER.
- H(+) + AMP + ADP <-> adenosine + ATP in the intracellular. ATP:adenosine 5'-phosphotransferase (EC 2.7.1.20, 2.7.1.74), encoded by Deba_1936 or Deba_0446.
- adenosine + phosphate <-> AMP + H2O in the intracellular. Adenosine 5'-monophosphate phosphohydrolase (EC 3.1.3.1, 3.1.3.2, 3.1.3.31, 3.1.3.5, 3.1.3.6, 3.6.1.11, 3.6.1.5, 3.6.1.9), encoded by Deba_0446 or Deba_1936.
- adenosine + phosphate <-> adenine + alpha-D-ribose 1-phosphate(2-) in the intracellular. Adenosine:phosphate alpha-D-ribosyltransferase (EC 2.4.2.1, 2.4.2.28), encoded by Deba_0374 or MetaCyc_GH2J_385_MONOMER.
- H2O + adenosine <-> adenine + beta-D-ribose in the intracellular. Adenosine ribohydrolase (EC 3.2.2.1, 3.2.2.7, 3.2.2.8), encoded by Deba_0374.
- guanine + alpha-D-ribose 1-phosphate(2-) <-> guanosine + phosphate in the intracellular. guanosine:phosphate alpha-D-ribosyltransferase (EC 2.4.2.1, 2.4.2.15), encoded by Deba_0374 or MetaCyc_GH2J_385_MONOMER.
- H(+) + ATP + IDP <-> ITP(3-) + ADP in the intracellular. ATP:IDP phosphotransferase (EC 2.7.4.6), encoded by Deba_2437.
- H2O + ATP <-> H(+) + ADP + phosphate in the intracellular. ATP phosphohydrolase (EC 3.6.3.6), encoded by Deba_0953 or Deba_1444 or Deba_1446 or Deba_1447 or Deba_1448 or Deba_1449 or Deba_1450 or MetaCyc_GH2J_510_MONOMER or MetaCyc_GH2J_777_MONOMER or MetaCyc_GH2J_2220_MONOMER.
- dIDP + ATP <-> dITP + ADP in the intracellular. ATP:dIDP phosphotransferase (EC 2.7.4.6), encoded by Deba_2437.
- 2 H(+) + guanosine 3',5'-bis(diphosphate) + phosphate <-> H(+) + guanosine 3'-diphosphate 5'-triphosphate + H2O in the intracellular. guanosine 3'-diphosphate 5'-triphosphate 5'-phosphohydrolase (EC 3.6.1.11, 3.6.1.40), encoded by MetaCyc_GH2J_2407_MONOMER.
- H(+) + AMP + guanosine 3'-diphosphate 5'-triphosphate <-> ATP + GTP in the intracellular. ATP:GTP 3'-diphosphotransferase (EC 2.7.6.5), encoded by Deba_1244 or MetaCyc_GH2J_1267_MONOMER.